# Cardiolipin Biosynthesis CL(a-13:0/i-14:0/i-13:0/i-12:0) (SMP0046030, PW046936)

Organism: Homo sapiens
Category: Metabolite Pathway / Disease

## Summary
Cardiolipin (CL) is an important component of the inner mitochondrial membrane where it constitutes about 20% of the total lipid composition. It is essential for the optimal function of numerous enzymes that are involved in mitochondrial energy metabolism. (Wikipedia) Cardiolipin biosynthesis occurs mainly in the mitochondria, but there also exists an alternative synthesis route for CDP-diacylglycerol that takes place in the endoplasmic reticulum. This second route may supplement this pathway. All membrane-localized enzymes are coloured dark green in the image. First, dihydroxyacetone phosphate (or glycerone phosphate) from glycolysis is used by the cytosolic enzyme glycerol-3-phosphate dehydrogenase [NAD(+)] to synthesize sn-glycerol 3-phosphate. Second, the mitochondrial outer membrane enzyme glycerol-3-phosphate acyltransferase esterifies an acyl-group to the sn-1 position of sn-glycerol 3-phosphate to form 1-acyl-sn-glycerol 3-phosphate (lysophosphatidic acid or LPA). Third, the enzyme 1-acyl-sn-glycerol-3-phosphate acyltransferase converts LPA into phosphatidic acid (PA or 1,2-diacyl-sn-glycerol 3-phosphate) by esterifying an acyl-group to the sn-2 position of the glycerol backbone. PA is then transferred to the inner mitochondrial membrane to continue cardiolipin synthesis. Fourth, magnesium-dependent phosphatidate cytidylyltransferase catalyzes the conversion of PA into CDP-diacylglycerol. Fifth, CDP-diacylglycerol--glycerol-3-phosphate 3-phosphatidyltransferase synthesizes phosphatidylglycerophosphate (PGP). Sixth, phosphatidylglycerophosphatase and protein-tyrosine phosphatase dephosphorylates PGP to form phosphatidylglycerol (PG). Last, cardiolipin synthase catalyzes the synthesis of cardiolipin by transferring a phosphatidyl group from a second CDP-diacylglycerol to PG. It requires a divalent metal cation cofactor. Newly synthesized cardiolipins undergo remodeling, a process carried out by the enzyme tafazzin. A mutated tafazzin gene disrupts this post-synthetic remodeling and causes Barth syndrome (BTHS), an X-linked human disease (PMID: 16973164). BTHS patients seem to lack acyl specificity and consequently, many potential cardiolipin species can exist (PMID: 16226238).

## Reactions and transport
1. NADH + Dihydroxyacetone phosphate + Hydrogen Ion => NAD + Glycerol 3-phosphate; catalysed by Glycerol-3-phosphate dehydrogenase [NAD(+)], cytoplasmic (GPD1)
2. Anteisotridecanoyl-CoA + Glycerol 3-phosphate => Coenzyme A + LPA(a-13:0/0:0); catalysed by Glycerol-3-phosphate acyltransferase 1, mitochondrial (GPAM)
3. LPA(a-13:0/0:0) + Isotetradecanoyl-CoA => Coenzyme A + PA(a-13:0/i-14:0); catalysed by 1-acyl-sn-glycerol-3-phosphate acyltransferase epsilon (AGPAT5)
4. Cytidine triphosphate + PA(a-13:0/i-14:0) => CDP-DG(a-13:0/i-14:0) + Pyrophosphate; catalysed by Phosphatidate cytidylyltransferase 2 (CDS2); EC 2.7.7.41
5. CDP-DG(a-13:0/i-14:0) + Glycerol 3-phosphate => Cytidine monophosphate + PGP(a-13:0/i-14:0); catalysed by CDP-diacylglycerol--glycerol-3-phosphate 3-phosphatidyltransferase, mitochondrial (PGS1); EC 2.7.8.5
6. Water + PGP(a-13:0/i-14:0) => PG(a-13:0/i-14:0) + Phosphate; catalysed by Phosphatidylglycerophosphatase and protein-tyrosine phosphatase 1 (PTPMT1)
7. CDP-DG(i-13:0/i-12:0) + PG(a-13:0/i-14:0) => Cytidine monophosphate + CL(a-13:0/i-14:0/i-13:0/i-12:0); catalysed by Cardiolipin synthase (CRLS1)

## Linked pathways
Glycolysis via Dihydroxyacetone phosphate

## Proteins
Phosphatidate cytidylyltransferase 2 (CDS2, O95674); Cardiolipin synthase (CRLS1, Q9UJA2); CDP-diacylglycerol--glycerol-3-phosphate 3-phosphatidyltransferase, mitochondrial (PGS1, Q32NB8); Glycerol-3-phosphate acyltransferase 1, mitochondrial (GPAM, Q9HCL2); Glycerol-3-phosphate dehydrogenase [NAD(+)], cytoplasmic (GPD1, P21695); Phosphatidylglycerophosphatase and protein-tyrosine phosphatase 1 (PTPMT1, Q8WUK0); 1-acyl-sn-glycerol-3-phosphate acyltransferase epsilon (AGPAT5, Q9NUQ2)

## Metabolites
Anteisotridecanoyl-CoA; CDP-DG(a-13:0/i-14:0); CDP-DG(i-13:0/i-12:0); CL(a-13:0/i-14:0/i-13:0/i-12:0); Coenzyme A; Cytidine monophosphate; Cytidine triphosphate; Dihydroxyacetone phosphate; Glycerol 3-phosphate; Hydrogen Ion; Isotetradecanoyl-CoA; LPA(a-13:0/0:0); NAD; NADH; PA(a-13:0/i-14:0); PG(a-13:0/i-14:0); PGP(a-13:0/i-14:0); Phosphate; Pyrophosphate; Water

## References
PMID 16678169, PMID 21173190, PMID 22409430, PMID 18238778, PMID 16460752, PMID 24549054, PMID 7772607, PMID 14702039, PMID 17974005